Pyruvate metabolism in Neisseria meningitidis M7124
Subsystem of 1095685.4 (emmamglass/PATHGENN), a genome-scale metabolic model of Neisseria meningitidis M7124. It holds 11 reactions and 14 genes.
The model file names no subsystems; reactions are grouped by the subsystem or pathway that their identifiers have in BiGG, VMH, KEGG or MetaCyc, so a group may be only a fragment of its pathway.
Gene identifiers with a prefix, such as nmc:NMC0620, appear to be sequence matches in KEGG and can belong to other species.

1. Malate Dehydrogenase (Oxaloacetate Decarboxylating) (Nadp+) (rxn27983_c), EC 1.1.1.40
   L-Malate + NADP ⇌ Pyruvate + NADPH + CO2  (cytosol)
   Genes: nmc:NMC0620

2. ATP:pyruvate, water phosphotransferase (rxn33266_c), EC 2.7.9.2
   H2O + ATP + Pyruvate → Phosphoenolpyruvate + Phosphate + AMP + 3 H+  (cytosol)
   Genes: nma:NMA0826

3. NTP:pyruvate O2-phosphotransferase (rxn01667_c), EC 2.7.1.40
   NTP + Pyruvate ⇌ NDP + Phosphoenolpyruvate + H+  (cytosol)
   Genes: nmw:NMAA_1882

4. Phosphoenolpyruvate Carboxylase (rxn32421_c), EC 4.1.1.31
   H2O + CO2 + Phosphoenolpyruvate ⇌ Phosphate + Oxaloacetate + H+  (cytosol)
   Genes: nmc:NMC2042

5. (S)-Malate:(acceptor) oxidoreductase (rxn00935_c), EC 1.1.5.4
   FAD + L-Malate ⇌ Oxaloacetate + FADH2  (cytosol)
   Genes: nmd:NMBG2136_1998 or acti:UA75_05545

6. L-Lactate Dehydrogenase (Ferricytochrome) (rxn35452_c), EC 1.1.2.3
   L-Lactate + 2 Cytochrome c3+ ⇌ Pyruvate + 2 H+ + 2 Cytochrome c2+  (cytosol)
   Genes: nme:NMB1377

7. Aldehyde Dehydrogenase (rxn38862_c), EC 1.2.1.22, 1.2.1.23, 1.2.1.3
   H2O + NAD + 2-Oxopropanal ⇌ NADH + Pyruvate + 2 H+  (cytosol)
   Genes: nmc:NMC1942

8. D-Lactate Dehydrogenase (rxn34235_c), EC 1.1.1.28
   NAD + D-Lactate ⇌ NADH + Pyruvate + H+  (cytosol)
   Genes: nmp:NMBB_1621 or nmp:NMBB_1937

9. Glyoxalase Ii (rxn33079_c), EC 3.1.2.6
   (R)-S-Lactoylglutathione + H2O ⇌ GSH + D-Lactate + H+  (cytosol)
   Genes: nme:NMB2049 or nmp:NMBB_2294

10. (R)-S-Lactoylglutathione methylglyoxal-lyase (isomerizing) (rxn38132_c), EC 4.4.1.5
   (R)-S-Lactoylglutathione ⇌ 2-Oxopropanal + GSH  (cytosol)
   Genes: nmc:NMC1830 or ptd:PTET_a2219

11. (S)-lactaldehyde:NAD+ oxidoreductase (rxn30087_c), EC 1.2.1.-, 1.2.1.21, 1.2.1.22
   L-Lactaldehyde + H2O + NAD ⇌ NADH + 2 H+ + L-Lactate  (cytosol)
   Genes: nmc:NMC1942